A KEGG organism pathway
Organism: Streptomyces hundungensis (Prokaryotes > Bacteria > Actinomycetota > Streptomyces) (part 2 of 2)
The steps and any description are KEGG's general ones. This genome's genes are matched to them by orthology.

[Reaction sequence 15]
1. L-Glutamine => Carbamoyl phosphate. 2 ATP + L-Glutamine + HCO3- + H2O <=> 2 ADP + Orthophosphate + L-Glutamate + Carbamoyl phosphate (R00575, EC 6.3.5.5). Catalysed by carbamoyl-phosphate synthase large subunit: DWB77_00041, carB (DWB77_06274); carbamoyl-phosphate synthase small subunit: carA (DWB77_06273).
2. Carbamoyl phosphate => N-Carbamoyl-L-aspartate. Carbamoyl phosphate + L-Aspartate <=> Orthophosphate + N-Carbamoyl-L-aspartate (R01397, EC 2.1.3.2). Catalysed by aspartate carbamoyltransferase catalytic subunit: pyrB (DWB77_06270).
3. N-Carbamoyl-L-aspartate => (S)-Dihydroorotate. (S)-Dihydroorotate + H2O <=> N-Carbamoyl-L-aspartate (R01993, EC 3.5.2.3). Catalysed by dihydroorotase: pyrC (DWB77_06271).
4. (S)-Dihydroorotate => Orotate. (S)-Dihydroorotate + Quinone <=> Orotate + Hydroquinone (R01868, EC 1.3.5.2). Catalysed by dihydroorotate dehydrogenase: pyrD (DWB77_06275).
5. Orotate + 5-Phospho-alpha-D-ribose 1-diphosphate => Orotidine 5'-phosphate. Orotidine 5'-phosphate + Diphosphate <=> Orotate + 5-Phospho-alpha-D-ribose 1-diphosphate (R01870, EC 2.4.2.10). Catalysed by orotate phosphoribosyltransferase: pyrE_1 (DWB77_04134).
6. Orotidine 5'-phosphate => UMP. Orotidine 5'-phosphate <=> UMP + CO2 (R00965, EC 4.1.1.23). Catalysed by orotidine-5'-phosphate decarboxylase: pyrF (DWB77_06276).

[Reaction sequence 16 (genes listed for only part of it)]
1. Malonyl-[acyl-carrier protein] => Malonyl-[acp] methyl ester. Reaction R09543. No gene is listed for this step.
2. Malonyl-[acp] methyl ester => 3-Ketoglutaryl-[acp] methyl ester. Malonyl-[acp] methyl ester + Malonyl-[acyl-carrier protein] <=> 3-Ketoglutaryl-[acp] methyl ester + CO2 + Acyl-carrier protein (R10115, EC 2.3.1.179). Catalysed by 3-oxoacyl-[acyl-carrier-protein] synthase II: fabF_3 (DWB77_00795), fabF_5 (DWB77_02852), fabF_6 (DWB77_05307), kasB (DWB77_05837), fabF_7 (DWB77_06059), fabF_8 (DWB77_06871), fabF_9 (DWB77_07410).
3. 3-Ketoglutaryl-[acp] methyl ester => 3-Hydroxyglutaryl-[acp] methyl ester. 3-Ketoglutaryl-[acp] methyl ester + NADPH + H+ <=> 3-Hydroxyglutaryl-[acp] methyl ester + NADP+ (R10116, EC 1.1.1.100). Catalysed by 3-oxoacyl-[acyl-carrier protein] reductase: bdcA_1 (DWB77_00462), fabG_2 (DWB77_00515), fabG_3 (DWB77_00791), bdcA_2 (DWB77_01682), budC (DWB77_02154), fabG_6 (DWB77_02846), fabG_9 (DWB77_05885), fabG1_2 (DWB77_05909), novJ (DWB77_06405), fabG_12 (DWB77_07095), fabG_13 (DWB77_07112), fabG_14 (DWB77_07161).
4. 3-Hydroxyglutaryl-[acp] methyl ester => Enoylglutaryl-[acp] methyl ester. 3-Hydroxyglutaryl-[acp] methyl ester <=> Enoylglutaryl-[acp] methyl ester + H2O (R10117, EC 4.2.1.59). Catalysed by 3-hydroxyacyl-[acyl-carrier-protein] dehydratase: fabZ_1 (DWB77_00793), fabZ_2 (DWB77_02847), DWB77_02848.
5. Enoylglutaryl-[acp] methyl ester => Glutaryl-[acp] methyl ester. Reaction R10118. No gene is listed for this step.
6. Glutaryl-[acp] methyl ester => 3-Ketopimeloyl-[acp] methyl ester. Glutaryl-[acp] methyl ester + Malonyl-[acyl-carrier protein] <=> 3-Ketopimeloyl-[acp] methyl ester + CO2 + Acyl-carrier protein (R10119, EC 2.3.1.179). Catalysed by 3-oxoacyl-[acyl-carrier-protein] synthase II: fabF_3, fabF_5, fabF_6, kasB, fabF_7, fabF_8, fabF_9.
7. 3-Ketopimeloyl-[acp] methyl ester => 3-Hydroxypimeloyl-[acp] methyl ester. 3-Ketopimeloyl-[acp] methyl ester + NADPH + H+ <=> 3-Hydroxypimeloyl-[acp] methyl ester + NADP+ (R10120, EC 1.1.1.100). Catalysed by 3-oxoacyl-[acyl-carrier protein] reductase: bdcA_1, fabG_2, fabG_3, bdcA_2, budC, fabG_6, fabG_9, fabG1_2, novJ, fabG_12, fabG_13, fabG_14.
8. 3-Hydroxypimeloyl-[acp] methyl ester => Enoylpimeloyl-[acp] methyl ester. 3-Hydroxypimeloyl-[acp] methyl ester <=> Enoylpimeloyl-[acp] methyl ester + H2O (R10121, EC 4.2.1.59). Catalysed by 3-hydroxyacyl-[acyl-carrier-protein] dehydratase: fabZ_1, fabZ_2, DWB77_02848.
9. Enoylpimeloyl-[acp] methyl ester => Pimeloyl-[acyl-carrier protein] methyl ester. Reaction R10122. No gene is listed for this step.
10. Pimeloyl-[acyl-carrier protein] methyl ester => Pimeloyl-[acyl-carrier protein]. Reaction R09725. No gene is listed for this step.

[Reaction sequence 17 (genes listed for only part of it)]
1. L-Tryptophan => L-Formylkynurenine. L-Tryptophan + Oxygen <=> L-Formylkynurenine (R00678, EC 1.13.11.11). Catalysed by tryptophan 2,3-dioxygenase: kynA_1 (DWB77_00177), kynA_2 (DWB77_04140), kynA_3 (DWB77_06816).
2. L-Formylkynurenine => L-Kynurenine. Reaction R01959. No gene is listed for this step.
3. L-Kynurenine => 3-Hydroxy-L-kynurenine. Reaction R01960. No gene is listed for this step.
4. 3-Hydroxy-L-kynurenine => 3-Hydroxyanthranilate. 3-Hydroxy-L-kynurenine + H2O <=> 3-Hydroxyanthranilate + L-Alanine (R02668, EC 3.7.1.3). Catalysed by kynureninase: kynU (DWB77_04141).
5. 3-Hydroxyanthranilate => 2-Amino-3-carboxymuconate semialdehyde. Reaction R02665. No gene is listed for this step.
6. 2-Amino-3-carboxymuconate semialdehyde => Quinolinate. Quinolinate + H2O <=> 2-Amino-3-carboxymuconate semialdehyde (R04293). Non-enzymatic.
7. Quinolinate => Nicotinate D-ribonucleotide. Reaction R03348 (nadC_1, nadC_2), as in step 3 of reaction sequence 6.
8. Nicotinate D-ribonucleotide => Deamino-NAD+. Reaction R03005 (nadD), as in step 4 of reaction sequence 6.
9. Deamino-NAD+ => NAD+. Reaction R00189 (nadE_2), as in step 5 of reaction sequence 6. Alternatively: Reaction R00257 (nadE_1), as in step 5 of reaction sequence 6.

[Reaction sequence 18 (genes listed for only part of it)]
1. Sulfur-carrier protein => Adenylyl-[sulfur-carrier protein]. Reaction R07459. No gene is listed for this step.
2. Adenylyl-[sulfur-carrier protein] => Thiocarboxy-[sulfur-carrier protein]. Reaction R07461. No gene is listed for this step.
3. New starting compound: Glycine => Iminoglycine. Glycine + Oxygen <=> Iminoglycine + Hydrogen peroxide (R07463, EC 1.4.3.19). Catalysed by glycine oxidase: hcnC_3 (DWB77_05622).
4. 1-Deoxy-D-xylulose 5-phosphate + Iminoglycine + Thiocarboxy-[sulfur-carrier protein] => 2-[(2R,5Z)-2-Carboxy-4-methylthiazol-5(2H)-ylidene]ethyl phosphate. 1-Deoxy-D-xylulose 5-phosphate + Iminoglycine + Thiocarboxy-[sulfur-carrier protein] <=> 2-[(2R,5Z)-2-Carboxy-4-methylthiazol-5(2H)-ylidene]ethyl phosphate + Sulfur-carrier protein + 2 H2O (R10247, EC 2.8.1.10). Catalysed by thiazole synthase: thiG (DWB77_05620).
5. 2-[(2R,5Z)-2-Carboxy-4-methylthiazol-5(2H)-ylidene]ethyl phosphate => 2-(2-Carboxy-4-methylthiazol-5-yl)ethyl phosphate. Reaction R09977. No gene is listed for this step.
6. New starting compound: Aminoimidazole ribotide => 4-Amino-2-methyl-5-(phosphooxymethyl)pyrimidine. Aminoimidazole ribotide + S-Adenosyl-L-methionine <=> 4-Amino-2-methyl-5-(phosphooxymethyl)pyrimidine + 5'-Deoxyadenosine + L-Methionine + Formate + CO (R03472, EC 4.1.99.17). Catalysed by phosphomethylpyrimidine synthase: thiC (DWB77_03861).
7. 4-Amino-2-methyl-5-(phosphooxymethyl)pyrimidine => 4-Amino-5-hydroxymethyl-2-methylpyrimidine diphosphate. ATP + 4-Amino-2-methyl-5-(phosphooxymethyl)pyrimidine <=> ADP + 4-Amino-5-hydroxymethyl-2-methylpyrimidine diphosphate (R04509, EC 2.7.4.7). Catalysed by hydroxymethylpyrimidine/phosphomethylpyrimidine kinase: thiD (DWB77_02318).
8. 4-Amino-5-hydroxymethyl-2-methylpyrimidine diphosphate + 2-(2-Carboxy-4-methylthiazol-5-yl)ethyl phosphate => Thiamin monophosphate. 4-Amino-5-hydroxymethyl-2-methylpyrimidine diphosphate + 2-(2-Carboxy-4-methylthiazol-5-yl)ethyl phosphate <=> Thiamin monophosphate + Diphosphate + CO2 (R10712, EC 2.5.1.3). Catalysed by thiamine-phosphate pyrophosphorylase: thiE (DWB77_05625).
9. Thiamin monophosphate => Thiamin diphosphate. ATP + Thiamin monophosphate <=> ADP + Thiamin diphosphate (R00617, EC 2.7.4.16). Catalysed by thiamine-monophosphate kinase: thiL (DWB77_02319).

[Reaction sequence 19 (genes listed for only part of it)]
1. L-Valine <=> 3-Methyl-2-oxobutanoic acid. L-Valine + 2-Oxoglutarate <=> 3-Methyl-2-oxobutanoic acid + L-Glutamate (R01214, EC 2.6.1.42). Catalysed by branched-chain amino acid aminotransferase: ilvE_1 (DWB77_02371), ilvE_2 (DWB77_06207).
2. 3-Methyl-2-oxobutanoic acid => 2-Dehydropantoate. 5,10-Methylenetetrahydrofolate + 3-Methyl-2-oxobutanoic acid + H2O <=> Tetrahydrofolate + 2-Dehydropantoate (R01226, EC 2.1.2.11). Catalysed by 3-methyl-2-oxobutanoate hydroxymethyltransferase: panB (DWB77_05443).
3. 2-Dehydropantoate => (R)-Pantoate. Reaction R02472. No gene is listed for this step.
4. New starting compound: L-Aspartate => beta-Alanine. L-Aspartate <=> beta-Alanine + CO2 (R00489, EC 4.1.1.11). Catalysed by aspartate 1-decarboxylase: panD_1 (DWB77_00783), panD_2 (DWB77_01333).
5. (R)-Pantoate + beta-Alanine => Pantothenate. ATP + (R)-Pantoate + beta-Alanine <=> AMP + Diphosphate + Pantothenate (R02473, EC 6.3.2.1). Catalysed by pantoate--beta-alanine ligase: panC (DWB77_03468).

[Reaction sequence 20 (genes listed for only part of it)]
1. GTP => (8S)-3',8-Cyclo-7,8-dihydroguanosine 5'-triphosphate. GTP + S-Adenosyl-L-methionine + Reduced acceptor <=> (8S)-3',8-Cyclo-7,8-dihydroguanosine 5'-triphosphate + 5'-Deoxyadenosine + L-Methionine + Acceptor (R09394, EC 4.1.99.22). Catalysed by GTP 3',8-cyclase: moaA2 (DWB77_05902).
2. (8S)-3',8-Cyclo-7,8-dihydroguanosine 5'-triphosphate => Precursor Z. (8S)-3',8-Cyclo-7,8-dihydroguanosine 5'-triphosphate + H2O <=> Precursor Z + Diphosphate (R11372, EC 4.6.1.17). Catalysed by cyclic pyranopterin monophosphate synthase: moaC2 (DWB77_04482).
3. Precursor Z => Molybdopterin. Precursor Z + 2 Thiocarboxy-[sulfur-carrier protein] <=> Molybdopterin + 2 Sulfur-carrier protein (R09395, EC 2.8.1.12). Catalysed by molybdopterin synthase catalytic subunit: moaE1 (DWB77_02702).
4. Molybdopterin => Adenylated molybdopterin. Reaction R09726. No gene is listed for this step.
5. Adenylated molybdopterin => Molybdoenzyme molybdenum cofactor. Adenylated molybdopterin + Molybdate <=> Molybdoenzyme molybdenum cofactor + AMP + H2O (R09735, EC 2.10.1.1). Catalysed by molybdopterin molybdotransferase: moeA (DWB77_03967), moaE2 (DWB77_04481).

[Reaction sequence 21 (genes listed for only part of it)]
1. Tetrahydrofolate => 5,10-Methylenetetrahydrofolate. 5,10-Methylenetetrahydrofolate + Glycine + H2O <=> Tetrahydrofolate + L-Serine (R00945, EC 2.1.2.1). Catalysed by glycine hydroxymethyltransferase: glyA_1 (DWB77_01201), glyA2 (DWB77_02429), glyA_2 (DWB77_02559), glyA_3 (DWB77_03072).
2. 5,10-Methylenetetrahydrofolate <=> 5,10-Methenyltetrahydrofolate. 5,10-Methylenetetrahydrofolate + NADP+ <=> 5,10-Methenyltetrahydrofolate + NADPH (R01220, EC 1.5.1.5). Catalysed by methylenetetrahydrofolate dehydrogenase (NADP+) / methenyltetrahydrofolate cyclohydrolase: folD (DWB77_03099).
3. 5,10-Methenyltetrahydrofolate <=> 10-Formyltetrahydrofolate. 5,10-Methenyltetrahydrofolate + H2O <=> 10-Formyltetrahydrofolate + H+ (R01655, EC 3.5.4.9). Catalysed by methylenetetrahydrofolate dehydrogenase (NADP+) / methenyltetrahydrofolate cyclohydrolase: folD.
4. 10-Formyltetrahydrofolate => Tetrahydrofolate. Reaction R00943. No gene is listed for this step.

[Further reactions]
  Cobalt-sirohydrochlorin => Cobalt-factor III. Cobalt-sirohydrochlorin + S-Adenosyl-L-methionine <=> Cobalt-factor III + S-Adenosyl-L-homocysteine (R05808, EC 2.1.1.151). Catalysed by precorrin-2 C20-methyltransferase / precorrin-3B C17-methyltransferase: cobIJ.
  Cobalt-precorrin 4 => Cobalt-precorrin 5A. Cobalt-precorrin 4 + S-Adenosyl-L-methionine <=> Cobalt-precorrin 5A + S-Adenosyl-L-homocysteine (R05810, EC 2.1.1.271). Catalysed by precorrin-4/cobalt-precorrin-4 C11-methyltransferase: cobM.
  Cobalt-precorrin 5B => Cobalt-precorrin 6. Cobalt-precorrin 5B + S-Adenosyl-L-methionine <=> Cobalt-precorrin 6 + S-Adenosyl-L-homocysteine (R07773, EC 2.1.1.195). Catalysed by cobalt-precorrin-5B (C1)-methyltransferase: cbiD (DWB77_04048).
  Cobalt-precorrin 6 => Cobalt-dihydro-precorrin 6. Cobalt-precorrin 6 + NADH + H+ <=> Cobalt-dihydro-precorrin 6 + NAD+ (R05812, EC 1.3.1.106). Catalysed by precorrin-6A/cobalt-precorrin-6A reductase: cobK.
  Cobalt-dihydro-precorrin 6 => Cobalt-precorrin 7. Cobalt-dihydro-precorrin 6 + S-Adenosyl-L-methionine <=> Cobalt-precorrin 7 + S-Adenosyl-L-homocysteine + CO2 (R07774, EC 2.1.1.196). Catalysed by precorrin-6B C5,15-methyltransferase / cobalt-precorrin-6B C5,C15-methyltransferase: cobL, cbiET.
  Cobalt-precorrin 7 => Cobalt-precorrin 8. Cobalt-precorrin 7 + S-Adenosyl-L-methionine <=> Cobalt-precorrin 8 + S-Adenosyl-L-homocysteine (R07775, EC 2.1.1.289). Catalysed by precorrin-6B C5,15-methyltransferase / cobalt-precorrin-6B C5,C15-methyltransferase: cobL, cbiET.
  Cobalt-precorrin 8 <=> Cobyrinate (R05814, EC 5.4.99.60). Catalysed by precorrin-8X/cobalt-precorrin-8 methylmutase: cobH.
  Cobyrinate => Cob(II)yrinate a,c diamide. Cobyrinate + 2 L-Glutamine + 2 ATP + 2 H2O <=> Cob(II)yrinate a,c diamide + 2 L-Glutamate + 2 ADP + 2 Orthophosphate (R05815, EC 6.3.5.11). Catalysed by cobyrinic acid a,c-diamide synthase: cobB_3.
  Demethylmenaquinol => Menaquinol. Demethylmenaquinol + S-Adenosyl-L-methionine <=> Menaquinol + S-Adenosyl-L-homocysteine (R09736, EC 2.1.1.163). Catalysed by demethylmenaquinone methyltransferase / 2-methoxy-6-polyprenyl-1,4-benzoquinol methylase: menG_2 (DWB77_03312).
  4-Hydroxybenzoate + all-trans-Polyprenyl diphosphate => 4-Hydroxy-3-polyprenylbenzoate. all-trans-Polyprenyl diphosphate + 4-Hydroxybenzoate <=> 4-Hydroxy-3-polyprenylbenzoate + Diphosphate (R05000, EC 2.5.1.39). Catalysed by 4-hydroxybenzoate polyprenyltransferase: plqA (DWB77_03361).
  4-Hydroxy-3-polyprenylbenzoate => 2-Polyprenylphenol. 2-Polyprenylphenol + CO2 <=> 4-Hydroxy-3-polyprenylbenzoate (R04985, EC 4.1.1.98). Catalysed by 4-hydroxy-3-polyprenylbenzoate decarboxylase: ubiD (DWB77_03362); flavin prenyltransferase: ubiX (DWB77_03360).
  2-Methoxy-6-all-trans-polyprenyl-1,4-benzoquinol => 5-Methoxy-2-methyl-3-(all-trans-polyprenyl)benzene-1,4-diol. S-Adenosyl-L-methionine + 2-Methoxy-6-all-trans-polyprenyl-1,4-benzoquinol <=> S-Adenosyl-L-homocysteine + 5-Methoxy-2-methyl-3-(all-trans-polyprenyl)benzene-1,4-diol (R09737, EC 2.1.1.201). Catalysed by demethylmenaquinone methyltransferase / 2-methoxy-6-polyprenyl-1,4-benzoquinol methylase: menG_2.
  D-Fructose 6-phosphate => D-Mannose 6-phosphate. D-Mannose 6-phosphate <=> D-Fructose 6-phosphate (R00772, EC 5.3.1.8). Catalysed by mannose-6-phosphate isomerase: manA_2 (DWB77_04658).
  D-Mannose 1-phosphate => GDP-mannose. GTP + D-Mannose 1-phosphate <=> Diphosphate + GDP-mannose (R00885, EC 2.7.7.13). Catalysed by mannose-1-phosphate guanylyltransferase: cugP_2 (DWB77_04644).
  Glycine => 5-Aminolevulinate. Succinyl-CoA + Glycine <=> 5-Aminolevulinate + CoA + CO2 (R00830, EC 2.3.1.37). Catalysed by 5-aminolevulinate synthase: hemA_2 (DWB77_04700).
  D-Glucose 1-phosphate => UDP-glucose. UTP + D-Glucose 1-phosphate <=> Diphosphate + UDP-glucose (R00289, EC 2.7.7.9). Catalysed by UTP--glucose-1-phosphate uridylyltransferase: gtaB_1 (DWB77_04480), gtaB_2 (DWB77_07123).
  UDP-glucose => UDP-glucuronate. UDP-glucose + H2O + 2 NAD+ <=> UDP-glucuronate + 2 NADH + 2 H+ (R00286, EC 1.1.1.22). Catalysed by UDPglucose 6-dehydrogenase: rkpK (DWB77_04623).
  2-Oxo-3-hydroxy-4-phosphobutanoate <=> O-Phospho-4-hydroxy-L-threonine. O-Phospho-4-hydroxy-L-threonine + 2-Oxoglutarate <=> 2-Oxo-3-hydroxy-4-phosphobutanoate + L-Glutamate (R05085, EC 2.6.1.52). Catalysed by phosphoserine aminotransferase: serC (DWB77_04302).
  Pyridoxine phosphate => Pyridoxal phosphate. Pyridoxine phosphate + Oxygen <=> Hydrogen peroxide + Pyridoxal phosphate (R00278, EC 1.4.3.5). Catalysed by pyridoxamine 5'-phosphate oxidase: pdxH_1 (DWB77_04352), pdxH_2 (DWB77_04391).
  Thiamin monophosphate => Thiamine. Thiamin monophosphate + H2O <=> Thiamine + Orthophosphate (R02135, EC 3.1.3.1). Catalysed by alkaline phosphatase: phoA_2.
  (2S)-2-Phospholactate => (2S)-Lactyl-2-diphospho-5'-guanosine. (2S)-2-Phospholactate + GTP <=> (2S)-Lactyl-2-diphospho-5'-guanosine + Diphosphate (R09397, EC 2.7.7.68). Catalysed by 2-phospho-L-lactate/phosphoenolpyruvate guanylyltransferase: cofC_2 (DWB77_02325).
  (2S)-Lactyl-2-diphospho-5'-guanosine + 7,8-Didemethyl-8-hydroxy-5-deazariboflavin => Coenzyme F420-0. 7,8-Didemethyl-8-hydroxy-5-deazariboflavin + (2S)-Lactyl-2-diphospho-5'-guanosine <=> Coenzyme F420-0 + GMP (R09398, EC 2.7.8.28). Catalysed by LPPG:FO 2-phospho-L-lactate transferase: cofD (DWB77_04647).
  3-Aminopropanal => beta-Alanine. 3-Aminopropanal + NAD+ + H2O <=> beta-Alanine + NADH + H+ (R00904, EC 1.2.1.3). Catalysed by aldehyde dehydrogenase (NAD+): aldA (DWB77_03006), yfmT (DWB77_03507), geoB (DWB77_05385), ald_3 (DWB77_06017), alkH (DWB77_06964).
  8-Amino-7-(carboxyamino)nonanoate => Dethiobiotin. 8-Amino-7-(carboxyamino)nonanoate + ATP <=> Dethiobiotin + ADP + Orthophosphate (R12934, EC 6.3.3.3). Catalysed by dethiobiotin synthetase: bioD.
  Fe-coproporphyrin III => Heme. Fe-coproporphyrin III + 2 S-Adenosyl-L-methionine <=> Heme + 2 CO2 + 2 5'-Deoxyadenosine + 2 L-Methionine (R12002, EC 1.3.98.6). Catalysed by AdoMet-dependent heme synthase: mftC (DWB77_02729).
  L-Glutamate => gamma-L-Glutamyl-L-cysteine. ATP + L-Glutamate + L-Cysteine <=> ADP + Orthophosphate + gamma-L-Glutamyl-L-cysteine (R00894, EC 6.3.2.2). Catalysed by glutamate---cysteine ligase: egtA (DWB77_01276).
  D-Ribose 5-phosphate + D-Glyceraldehyde 3-phosphate + L-Glutamine => Pyridoxal phosphate. D-Ribose 5-phosphate + D-Glyceraldehyde 3-phosphate + L-Glutamine <=> Pyridoxal phosphate + L-Glutamate + 3 H2O + Orthophosphate (R10089, EC 4.3.3.6). Catalysed by pyridoxal 5'-phosphate synthase pdxS subunit: pdxS (DWB77_06229); pyridoxal 5'-phosphate synthase pdxT subunit: pdxT (DWB77_06230).
  Chorismate => 4-Amino-4-deoxychorismate. Chorismate + L-Glutamine <=> 4-Amino-4-deoxychorismate + L-Glutamate (R01716, EC 2.6.1.85). Catalysed by para-aminobenzoate synthetase component II: trpG (DWB77_03933); para-aminobenzoate synthetase component I: pabB_2 (DWB77_06206); para-aminobenzoate synthetase: pabB_1 (DWB77_00731), pabB_3 (DWB77_07154).
  Phylloquinone => Phylloquinol. Phylloquinone + NADH + H+ <=> Phylloquinol + NAD+ (R03816, EC 1.6.5.2). Catalysed by NAD(P)H dehydrogenase (quinone): pnpB (DWB77_02306), DWB77_07441; NAD(P)H dehydrogenase (quinone): qorB_3 (DWB77_03278).
  Heme => Heme O. Heme + H2O + trans,trans-Farnesyl diphosphate <=> Heme O + Diphosphate (R07411, EC 2.5.1.141). Catalysed by heme o synthase: ctaB (DWB77_05808).
  Heme O => Heme A. Heme O + H2O + 2 Acceptor <=> Heme A + 2 Reduced acceptor (R07412, EC 1.17.99.9). Catalysed by heme a synthase: ctaA (DWB77_05811).
  GTP => 7,8-Dihydroneopterin 3'-triphosphate. GTP + H2O <=> 7,8-Dihydroneopterin 3'-triphosphate + Formate (R00424, EC 3.5.4.16). Catalysed by GTP cyclohydrolase IA: folE.
  4-Methyl-5-(2-phosphooxyethyl)thiazole + 4-Amino-5-hydroxymethyl-2-methylpyrimidine diphosphate => Thiamin monophosphate. 4-Amino-5-hydroxymethyl-2-methylpyrimidine diphosphate + 4-Methyl-5-(2-phosphooxyethyl)thiazole <=> Diphosphate + Thiamin monophosphate (R03223, EC 2.5.1.3). Catalysed by thiamine-phosphate pyrophosphorylase: thiE.
  Menaquinone => Menaquinol. Menaquinone + H+ + NADH <=> Menaquinol + NAD+ (R02964, EC 1.6.5.2). Catalysed by NAD(P)H dehydrogenase (quinone): pnpB, DWB77_07441; NAD(P)H dehydrogenase (quinone): qorB_3.
  NAD+ => NADP+. ATP + NAD+ <=> ADP + NADP+ (R00104, EC 2.7.1.23). Catalysed by NAD+ kinase: ppnK (DWB77_05947).
  Dihydrofolate <=> Folate. Dihydrofolate + NAD+ <=> Folate + NADH + H+ (R02235, EC 1.5.1.3). Catalysed by dihydrofolate reductase: folA.
  Folate => Tetrahydrofolate. Tetrahydrofolate + 2 NAD+ <=> Folate + 2 NADH + 2 H+ (R00937, EC 1.5.1.3). Catalysed by dihydrofolate reductase: folA.
  Tetrahydrofolate <=> THF-L-glutamate. ATP + Tetrahydrofolate + L-Glutamate <=> ADP + Orthophosphate + THF-L-glutamate (R00942, EC 6.3.2.17). Catalysed by dihydrofolate synthase / folylpolyglutamate synthase: folC.
  Folate => Tetrahydrofolate. Tetrahydrofolate + 2 NADP+ <=> Folate + 2 NADPH + 2 H+ (R00940, EC 1.5.1.3). Catalysed by dihydrofolate reductase: folA.
  Dihydrofolate <=> Folate. Dihydrofolate + NADP+ <=> Folate + NADPH + H+ (R02236, EC 1.5.1.3). Catalysed by dihydrofolate reductase: folA.
  4-Amino-5-hydroxymethyl-2-methylpyrimidine => 4-Amino-2-methyl-5-(phosphooxymethyl)pyrimidine. ATP + 4-Amino-5-hydroxymethyl-2-methylpyrimidine <=> ADP + 4-Amino-2-methyl-5-(phosphooxymethyl)pyrimidine (R03471, EC 2.7.1.49). Catalysed by hydroxymethylpyrimidine/phosphomethylpyrimidine kinase: thiD.
  Enzyme N6-(dihydrolipoyl)lysine <=> Enzyme N6-(lipoyl)lysine. Enzyme N6-(dihydrolipoyl)lysine + NAD+ <=> Enzyme N6-(lipoyl)lysine + NADH + H+ (R07618, EC 1.8.1.4). Catalysed by dihydrolipoyl dehydrogenase: lpd_2 (DWB77_01811), pdhD (DWB77_05546).
  L-Methionine => S-Adenosyl-L-methionine. Orthophosphate + Diphosphate + S-Adenosyl-L-methionine <=> ATP + L-Methionine + H2O (R00177, EC 2.5.1.6). Catalysed by S-adenosylmethionine synthetase: mat (DWB77_04255), metK (DWB77_06281).
  Nicotinamide => Nicotinate. Nicotinamide + H2O <=> Nicotinate + Ammonia (R01268, EC 3.5.1.19). Catalysed by nicotinamidase/pyrazinamidase: pncA (DWB77_04783).
  Nicotinate => Nicotinate D-ribonucleotide. Nicotinate D-ribonucleotide + Diphosphate + ADP + Orthophosphate <=> Nicotinate + 5-Phospho-alpha-D-ribose 1-diphosphate + ATP + H2O + H+ (R01724, EC 6.3.4.21). Catalysed by nicotinate phosphoribosyltransferase: pncB1 (DWB77_04784).
  Cob(I)alamin => Cobamide coenzyme. ATP + Cob(I)alamin <=> Triphosphate + Cobamide coenzyme (R01492, EC 2.5.1.17). Catalysed by cob(I)alamin adenosyltransferase: DWB77_02540; cob(I)alamin adenosyltransferase: cobO.
  3-(4-Hydroxyphenyl)pyruvate => Homogentisate. 3-(4-Hydroxyphenyl)pyruvate + Oxygen <=> Homogentisate + CO2 (R02521, EC 1.13.11.27). Catalysed by 4-hydroxyphenylpyruvate dioxygenase: hpd (DWB77_04773).
  L-Cysteine => [Enzyme]-S-sulfanylcysteine. [Enzyme]-cysteine + L-Cysteine <=> [Enzyme]-S-sulfanylcysteine + L-Alanine (R07460, EC 2.8.1.7). Catalysed by cysteine desulfurase: iscS_1 (DWB77_02412), iscS_2 (DWB77_05573).
  Octanoic acid => [Lipoyl-carrier protein E2]-N6-octanoyl-L-lysine. ATP + Octanoic acid + Lipoyl-carrier protein E2 <=> [Lipoyl-carrier protein E2]-N6-octanoyl-L-lysine + AMP + Diphosphate (R12429, EC 6.3.1.20). Catalysed by lipoate---protein ligase: lipM (DWB77_01634).
  7,8-Dihydrobiopterin => Tetrahydrobiopterin. Tetrahydrobiopterin + NADP+ <=> 7,8-Dihydrobiopterin + NADPH + H+ (R11765, EC 1.5.1.3). Catalysed by dihydrofolate reductase: folA.
  THF-polyglutamate <=> THF-polyglutamate. ATP + THF-polyglutamate(n) + L-Glutamate <=> ADP + Orthophosphate + THF-polyglutamate(n+1) (R04241, EC 6.3.2.17). Catalysed by dihydrofolate synthase / folylpolyglutamate synthase: folC.

The pathway described above: Biosynthesis of cofactors - Streptomyces hundungensis
KEGG pathway shun01240

[Modules complete in this genome]
  Riboflavin biosynthesis, plants and bacteria, GTP => riboflavin/FMN/FAD (M00125)
  Tetrahydrofolate biosynthesis, GTP => THF (M00126)
  Adenine ribonucleotide biosynthesis, IMP => ADP,ATP (M00049)
  Pyrimidine ribonucleotide biosynthesis, UMP => UDP/UTP,CDP/CTP (M00052)
  NAD biosynthesis, aspartate => quinolinate => NAD (M00115)
  Coenzyme A biosynthesis, pantothenate => CoA (M00120)
  Cobalamin biosynthesis, cobyrinate a,c-diamide => cobalamin (M00122)
  Biotin biosynthesis, pimeloyl-ACP/CoA => biotin (M00123)
  Siroheme biosynthesis, glutamyl-tRNA => siroheme (M00846)
  Lipoic acid biosynthesis, plants and bacteria, octanoyl-ACP => dihydrolipoyl-E2/H (M00881)
  Heme biosynthesis, bacteria, glutamyl-tRNA => coproporphyrin III => heme (M00926)
  Pyridoxal phosphate biosynthesis, R5P + glyceraldehyde-3P + glutamine => pyridoxal-P (M00916)
  Menaquinone biosynthesis, futalosine pathway (M00930)
